ecModel (SysBioChalmers/EnzymeConstrained_humanModels): Arginine and proline metabolism
Organism: Homo sapiens
148 reactions and 40 genes.

reaction | equation | compartment | EC | gene rule | PMID
HMR_4191 | arginine + H+ => agmatine + CO2 | mitochondria | 4.1.1.19 | AZIN2 | -
HMR_8607 | 4-methylthio-2-oxobutanoic acid + glutamine + 2 H+ => glutamate + methionine | cytosol | - | - | -
HMR_3956No1: (No1) | CO2 [mitochondria] + H2O [mitochondria] + 6.6138e-11 prot_Q9Y2D0 [extracellular] => H+ [mitochondria] + HCO3- [mitochondria] | several | - | CA5B | -
HMR_4073No1: (No1) | H+ [cytosol] + SAM [cytosol] + 1.0265e-06 prot_P17707 [extracellular] => CO2 [cytosol] + S-adenosylmethioninamine [cytosol] | several | - | AMD1 | -
HMR_4075No1: (No1) | putrescine [cytosol] + S-adenosylmethioninamine [cytosol] + 0.0001462 prot_P19623 [extracellular] => 5-methylthioadenosine [cytosol] + H+ [cytosol] + spermidine [cytosol] | several | - | SRM | -
HMR_5384No1: (No1) | 5-methylthioadenosine [cytosol] + Pi [cytosol] + 4.7081e-05 prot_Q13126 [extracellular] => adenine [cytosol] + methylthioribose-1p [cytosol] | several | - | MTAP | -
arm_HMR_4077: (arm) | S-adenosylmethioninamine + spermidine => pmet_HMR_4077 | cytosol | - | SMS or SRM | -
HMR_4077No1: (No1) | pmet_HMR_4077 [cytosol] + 8.6806e-06 prot_P52788 [extracellular] => 5-methylthioadenosine [cytosol] + H+ [cytosol] + spermine [cytosol] | several | - | SMS | -
arm_HMR_6929_REV: (reversible) (arm) | acetyl-CoA + spermine => pmet_HMR_6929_REV | cytosol | - | SAT1 or SAT2 | -
HMR_6929_REVNo1: (reversible) (No1) | 5.5556e-05 prot_P21673 [extracellular] + pmet_HMR_6929_REV [cytosol] => CoA [cytosol] + H+ [cytosol] + N1-acetylspermine [cytosol] | several | - | SAT1 | -
HMR_6956_REV: (reversible) | acetyl-CoA + N1-acetylspermine => CoA + H+ + N1,N12-diacetylspermine | cytosol | - | - | -
HMR_6956 | CoA + H+ + N1,N12-diacetylspermine => acetyl-CoA + N1-acetylspermine | cytosol | - | - | -
arm_HMR_8603: (arm) | acetyl-CoA + putrescine => pmet_HMR_8603 | cytosol | - | SAT1 or SAT2 | -
HMR_8603No1: (No1) | 0.00032375 prot_P21673 [extracellular] + pmet_HMR_8603 [cytosol] => CoA [cytosol] + H+ [cytosol] + N-acetylputrescine [cytosol] | several | - | SAT1 | -
arm_HMR_8604: (arm) | H2O + N-acetylputrescine + O2 => pmet_HMR_8604 | cytosol | - | MAOB or MAOA | -
HMR_8604No1: (No1) | pmet_HMR_8604 [cytosol] + 5.144e-05 prot_P27338 [extracellular] => H+ [cytosol] + H2O2 [cytosol] + N4-acetylaminobutanal [cytosol] + NH3 [cytosol] | several | - | MAOB | -
arm_HMR_8605: (arm) | H2O + N4-acetylaminobutanal + NAD+ => pmet_HMR_8605 | cytosol | - | ALDH3A2 or ALDH2 or ALDH1B1 or ALDH9A1 or ALDH7A1 | -
HMR_8605No1: (No1) | 7.9365e-05 prot_P51648 [extracellular] + pmet_HMR_8605 [cytosol] => 4-acetamidobutanoate [cytosol] + 2 H+ [cytosol] + NADH [cytosol] | several | - | ALDH3A2 | -
HMR_8605No2: (No2) | 7.9365e-05 prot_P05091 [extracellular] + pmet_HMR_8605 [cytosol] => 4-acetamidobutanoate [cytosol] + 2 H+ [cytosol] + NADH [cytosol] | several | - | ALDH2 | -
HMR_8605No3: (No3) | 7.9365e-05 prot_P30837 [extracellular] + pmet_HMR_8605 [cytosol] => 4-acetamidobutanoate [cytosol] + 2 H+ [cytosol] + NADH [cytosol] | several | - | ALDH1B1 | -
HMR_8605No4: (No4) | 7.9365e-05 prot_P49189 [extracellular] + pmet_HMR_8605 [cytosol] => 4-acetamidobutanoate [cytosol] + 2 H+ [cytosol] + NADH [cytosol] | several | - | ALDH9A1 | -
HMR_8605No5: (No5) | 7.9365e-05 prot_P49419 [extracellular] + pmet_HMR_8605 [cytosol] => 4-acetamidobutanoate [cytosol] + 2 H+ [cytosol] + NADH [cytosol] | several | - | ALDH7A1 | -
HMR_8604No2: (No2) | pmet_HMR_8604 [cytosol] + 5.144e-05 prot_P21397 [extracellular] => H+ [cytosol] + H2O2 [cytosol] + N4-acetylaminobutanal [cytosol] + NH3 [cytosol] | several | - | MAOA | -
HMR_8603No2: (No2) | 0.00032375 prot_Q96F10 [extracellular] + pmet_HMR_8603 [cytosol] => CoA [cytosol] + H+ [cytosol] + N-acetylputrescine [cytosol] | several | - | SAT2 | -
arm_HMR_6938_REV: (reversible) (arm) | acetyl-CoA + spermidine => pmet_HMR_6938_REV | cytosol | - | SAT1 or SAT2 | -
HMR_6938_REVNo1: (reversible) (No1) | 3.1928e-05 prot_P21673 [extracellular] + pmet_HMR_6938_REV [cytosol] => CoA [cytosol] + H+ [cytosol] + N1-acetylspermidine [cytosol] | several | - | SAT1 | -
arm_HMR_6938: (arm) | CoA + H+ + N1-acetylspermidine => pmet_HMR_6938 | cytosol | - | SAT1 or SAT2 | -
HMR_6938No1: (No1) | 4.9383e-06 prot_P21673 [extracellular] + pmet_HMR_6938 [cytosol] => acetyl-CoA [cytosol] + spermidine [cytosol] | several | - | SAT1 | -
HMR_6965_REVNo1: (reversible) (No1) | NAD+ [cytosol] + spermidine [cytosol] + 0.018519 prot_P49366 [extracellular] => dehydrospermidine [cytosol] + H+ [cytosol] + NADH [cytosol] | several | - | DHPS | -
HMR_6965No1: (No1) | dehydrospermidine [cytosol] + H+ [cytosol] + NADH [cytosol] + 0.005848 prot_P49366 [extracellular] => NAD+ [cytosol] + spermidine [cytosol] | several | - | DHPS | -
HMR_6966_REVNo1: (reversible) (No1) | dehydrospermidine [cytosol] + 0.005848 prot_P49366 [extracellular] => 1,3-diaminopropane [cytosol] + 1-pyrroline [cytosol] | several | - | DHPS | -
HMR_6966No1: (No1) | 1,3-diaminopropane [cytosol] + 1-pyrroline [cytosol] + 0.005848 prot_P49366 [extracellular] => dehydrospermidine [cytosol] | several | - | DHPS | -
HMR_6938No2: (No2) | 4.9383e-06 prot_Q96F10 [extracellular] + pmet_HMR_6938 [cytosol] => acetyl-CoA [cytosol] + spermidine [cytosol] | several | - | SAT2 | -
arm_HMR_6961: (arm) | H2O + N1-acetylspermidine + O2 => pmet_HMR_6961 | cytosol | - | SMOX or PAOX | -
HMR_6961No1: (No1) | 4.0611e-07 prot_Q9NWM0 [extracellular] + pmet_HMR_6961 [cytosol] => acetamidopropanal [cytosol] + H2O2 [cytosol] + putrescine [cytosol] | several | - | SMOX | -
HMR_6961No2: (No2) | 1.8519e-05 prot_Q6QHF9 [extracellular] + pmet_HMR_6961 [cytosol] => acetamidopropanal [cytosol] + H2O2 [cytosol] + putrescine [cytosol] | several | - | PAOX | -
HMR_6938_REVNo2: (reversible) (No2) | 3.1928e-05 prot_Q96F10 [extracellular] + pmet_HMR_6938_REV [cytosol] => CoA [cytosol] + H+ [cytosol] + N1-acetylspermidine [cytosol] | several | - | SAT2 | -
arm_HMR_6929: (arm) | CoA + H+ + N1-acetylspermine => pmet_HMR_6929 | cytosol | - | SAT1 or SAT2 | -
HMR_6929No1: (No1) | 0.0023148 prot_P21673 [extracellular] + pmet_HMR_6929 [cytosol] => acetyl-CoA [cytosol] + spermine [cytosol] | several | - | SAT1 | -
HMR_6929No2: (No2) | 0.0023148 prot_Q96F10 [extracellular] + pmet_HMR_6929 [cytosol] => acetyl-CoA [cytosol] + spermine [cytosol] | several | - | SAT2 | -
arm_HMR_6958: (arm) | H2O + N1-acetylspermine + O2 => pmet_HMR_6958 | cytosol | - | SMOX or PAOX | -
HMR_6958No1: (No1) | pmet_HMR_6958 [cytosol] + 0.00099206 prot_Q9NWM0 [extracellular] => acetamidopropanal [cytosol] + H2O2 [cytosol] + spermidine [cytosol] | several | - | SMOX | -
HMR_6958No2: (No2) | pmet_HMR_6958 [cytosol] + 8.7627e-06 prot_Q6QHF9 [extracellular] => acetamidopropanal [cytosol] + H2O2 [cytosol] + spermidine [cytosol] | several | - | PAOX | -
arm_HMR_6963: (arm) | H2O + N1,N12-diacetylspermine + O2 => pmet_HMR_6963 | cytosol | - | SMOX or PAOX | -
HMR_6963No1: (No1) | 3.6792e-05 prot_Q9NWM0 [extracellular] + pmet_HMR_6963 [cytosol] => acetamidopropanal [cytosol] + H2O2 [cytosol] + N1-acetylspermidine [cytosol] | several | - | SMOX | -
HMR_6963No2: (No2) | 8.7627e-06 prot_Q6QHF9 [extracellular] + pmet_HMR_6963 [cytosol] => acetamidopropanal [cytosol] + H2O2 [cytosol] + N1-acetylspermidine [cytosol] | several | - | PAOX | -
HMR_6929_REVNo2: (reversible) (No2) | 5.5556e-05 prot_Q96F10 [extracellular] + pmet_HMR_6929_REV [cytosol] => CoA [cytosol] + H+ [cytosol] + N1-acetylspermine [cytosol] | several | - | SAT2 | -
HMR_4077No2: (No2) | 0.0001462 prot_P19623 [extracellular] + pmet_HMR_4077 [cytosol] => 5-methylthioadenosine [cytosol] + H+ [cytosol] + spermine [cytosol] | several | - | SRM | -
HMR_4422No1: (No1) | H+ + ornithine + 3.5704e-06 prot_P11926 => CO2 + putrescine | extracellular | - | ODC1 | -
HMR_8426No1: (No1) | arginine [mitochondria] + H2O [mitochondria] + 2.4539e-07 prot_P78540 [extracellular] => ornithine [mitochondria] + urea [mitochondria] | several | - | ARG2 | -
HMR_3807No1: (No1) | AKG [mitochondria] + ornithine [mitochondria] + 2.8534e-06 prot_P04181 [extracellular] => glutamate [mitochondria] + L-glutamate 5-semialdehyde [mitochondria] | several | - | OAT | -
HMR_3806No1: (No1) | glutamate [mitochondria] + 2 H+ [mitochondria] + NADH [mitochondria] + 2.3148e-05 prot_P30038 [extracellular] => H2O [mitochondria] + L-glutamate 5-semialdehyde [mitochondria] + NAD+ [mitochondria] | several | - | ALDH4A1 | -
HMR_3806_REVNo1: (reversible) (No1) | H2O [mitochondria] + L-glutamate 5-semialdehyde [mitochondria] + NAD+ [mitochondria] + 2.3148e-05 prot_P30038 [extracellular] => glutamate [mitochondria] + 2 H+ [mitochondria] + NADH [mitochondria] | several | - | ALDH4A1 | -
HMR_3895No1: (No1) | ATP [mitochondria] + glutamate [mitochondria] + 3.1271e-06 prot_P54886 [extracellular] => ADP [mitochondria] + glutamyl-5-phosphate [mitochondria] | several | - | ALDH18A1 | -
HMR_3897No1: (No1) | glutamyl-5-phosphate [mitochondria] + H+ [mitochondria] + NADPH [mitochondria] + 3.1271e-06 prot_P54886 [extracellular] => L-glutamate 5-semialdehyde [mitochondria] + NADP+ [mitochondria] + Pi [mitochondria] | several | - | ALDH18A1 | -
HMR_3807_REVNo1: (reversible) (No1) | glutamate [mitochondria] + L-glutamate 5-semialdehyde [mitochondria] + 2.8534e-06 prot_P04181 [extracellular] => AKG [mitochondria] + ornithine [mitochondria] | several | - | OAT | -
arm_HMR_4777: (arm) | AKG + O2 + proline => pmet_HMR_4777 | mitochondria | - | P4HA2 or P4HA1 | -
HMR_4777No1: (No1) | 3.5613e-05 prot_O15460 [extracellular] + pmet_HMR_4777 [mitochondria] => CO2 [mitochondria] + succinate [mitochondria] + trans-4-hydroxy-L-proline [mitochondria] | several | - | P4HA2 | -
arm_HMR_4779: (arm) | NAD+ + trans-4-hydroxy-L-proline => pmet_HMR_4779 | mitochondria | - | PYCR3 or PYCR2 or PYCR1 | -
HMR_4779No1: (No1) | 1.2742e-06 prot_Q53H96 [extracellular] + pmet_HMR_4779 [mitochondria] => 2 H+ [mitochondria] + L-1-pyrroline-3-hydroxy-5-carboxylate [mitochondria] + NADH [mitochondria] | several | - | PYCR3 | -
HMR_4784No1: (No1) | 2 H2O [mitochondria] + L-1-pyrroline-3-hydroxy-5-carboxylate [mitochondria] + NAD+ [mitochondria] + 2.3148e-05 prot_P30038 [extracellular] => H+ [mitochondria] + L-erythro-4-hydroxyglutamate [mitochondria] + NADH [mitochondria] | several | - | ALDH4A1 | -
arm_HMR_4786: (arm) | AKG + L-erythro-4-hydroxyglutamate => pmet_HMR_4786 | mitochondria | - | GOT1 or GOT2 | -
HMR_4786No1: (No1) | 8.6266e-07 prot_P17174 [extracellular] + pmet_HMR_4786 [mitochondria] => 4-hydroxy-2-oxoglutarate [mitochondria] + glutamate [mitochondria] | several | - | GOT1 | -
HMR_8416No1: (No1) | acetyl-CoA [mitochondria] + glutamate [mitochondria] + 7.2117e-05 prot_Q8N159 [extracellular] => CoA [mitochondria] + H+ [mitochondria] + N-acetyl-L-glutamate [mitochondria] | several | - | NAGS | -
HMR_4786No2: (No2) | 6.3131e-07 prot_P00505 [extracellular] + pmet_HMR_4786 [mitochondria] => 4-hydroxy-2-oxoglutarate [mitochondria] + glutamate [mitochondria] | several | - | GOT2 | -
HMR_8097No1: (No1) | 2 H+ [mitochondria] + L-erythro-4-hydroxyglutamate [mitochondria] + NADH [mitochondria] + 2.3148e-05 prot_P30038 [extracellular] => H2O [mitochondria] + L-4-hydroxyglutamate semialdehyde [mitochondria] + NAD+ [mitochondria] | several | - | ALDH4A1 | -
HMR_8096_REVNo1: (reversible) (No1) | L-4-hydroxyglutamate semialdehyde [mitochondria] + 2.3148e-05 prot_P30038 [extracellular] => H+ [mitochondria] + H2O [mitochondria] + L-1-pyrroline-3-hydroxy-5-carboxylate [mitochondria] | several | - | ALDH4A1 | -
HMR_4785No1: (No1) | 2 H2O [mitochondria] + L-1-pyrroline-3-hydroxy-5-carboxylate [mitochondria] + NADP+ [mitochondria] + 9.2593e-05 prot_P30038 [extracellular] => H+ [mitochondria] + L-erythro-4-hydroxyglutamate [mitochondria] + NADPH [mitochondria] | several | - | ALDH4A1 | -
HMR_8098No1: (No1) | L-erythro-4-hydroxyglutamate [mitochondria] + OAA [mitochondria] + 6.3131e-07 prot_P00505 [extracellular] => 4-hydroxy-2-oxoglutarate [mitochondria] + aspartate [mitochondria] | several | - | GOT2 | -
HMR_8096No1: (No1) | H+ [mitochondria] + H2O [mitochondria] + L-1-pyrroline-3-hydroxy-5-carboxylate [mitochondria] + 2.3148e-05 prot_P30038 [extracellular] => L-4-hydroxyglutamate semialdehyde [mitochondria] | several | - | ALDH4A1 | -
HMR_8097_REVNo1: (reversible) (No1) | H2O [mitochondria] + L-4-hydroxyglutamate semialdehyde [mitochondria] + NAD+ [mitochondria] + 2.3148e-05 prot_P30038 [extracellular] => 2 H+ [mitochondria] + L-erythro-4-hydroxyglutamate [mitochondria] + NADH [mitochondria] | several | - | ALDH4A1 | -
HMR_4779No2: (No2) | 1.2742e-06 prot_Q96C36 [extracellular] + pmet_HMR_4779 [mitochondria] => 2 H+ [mitochondria] + L-1-pyrroline-3-hydroxy-5-carboxylate [mitochondria] + NADH [mitochondria] | several | - | PYCR2 | -
HMR_4779No3: (No3) | 1.2742e-06 prot_P32322 [extracellular] + pmet_HMR_4779 [mitochondria] => 2 H+ [mitochondria] + L-1-pyrroline-3-hydroxy-5-carboxylate [mitochondria] + NADH [mitochondria] | several | - | PYCR1 | -
arm_HMR_4781: (arm) | NADP+ + trans-4-hydroxy-L-proline => pmet_HMR_4781 | mitochondria | - | PYCR3 or PYCR2 or PYCR1 | -
HMR_4781No1: (No1) | 5.0505e-06 prot_Q53H96 [extracellular] + pmet_HMR_4781 [mitochondria] => 2 H+ [mitochondria] + L-1-pyrroline-3-hydroxy-5-carboxylate [mitochondria] + NADPH [mitochondria] | several | - | PYCR3 | -
HMR_4781No2: (No2) | 5.0505e-06 prot_Q96C36 [extracellular] + pmet_HMR_4781 [mitochondria] => 2 H+ [mitochondria] + L-1-pyrroline-3-hydroxy-5-carboxylate [mitochondria] + NADPH [mitochondria] | several | - | PYCR2 | -
HMR_4781No3: (No3) | 5.0505e-06 prot_P32322 [extracellular] + pmet_HMR_4781 [mitochondria] => 2 H+ [mitochondria] + L-1-pyrroline-3-hydroxy-5-carboxylate [mitochondria] + NADPH [mitochondria] | several | - | PYCR1 | -
HMR_4777No2: (No2) | 3.5613e-05 prot_P13674 [extracellular] + pmet_HMR_4777 [mitochondria] => CO2 [mitochondria] + succinate [mitochondria] + trans-4-hydroxy-L-proline [mitochondria] | several | - | P4HA1 | -
HMR_3820_REVNo1: (reversible) (No1) | L-glutamate 5-semialdehyde [mitochondria] + 3.9683e-05 prot_P30038 [extracellular] => 1-pyrroline-5-carboxylate [mitochondria] + H+ [mitochondria] + H2O [mitochondria] | several | - | ALDH4A1 | -
HMR_3820No1: (No1) | 1-pyrroline-5-carboxylate [mitochondria] + H+ [mitochondria] + H2O [mitochondria] + 0.00018519 prot_P30038 [extracellular] => L-glutamate 5-semialdehyde [mitochondria] | several | - | ALDH4A1 | -
arm_HMR_3837: (arm) | 1-pyrroline-5-carboxylate + 2 H+ + NADH => pmet_HMR_3837 | mitochondria | - | PYCR3 or PYCR2 or PYCR1 | -
HMR_3837No1: (No1) | 1.2742e-06 prot_Q53H96 [extracellular] + pmet_HMR_3837 [mitochondria] => NAD+ [mitochondria] + proline [mitochondria] | several | - | PYCR3 | -
HMR_3837No2: (No2) | 1.2742e-06 prot_Q96C36 [extracellular] + pmet_HMR_3837 [mitochondria] => NAD+ [mitochondria] + proline [mitochondria] | several | - | PYCR2 | -
HMR_3837No3: (No3) | 1.2742e-06 prot_P32322 [extracellular] + pmet_HMR_3837 [mitochondria] => NAD+ [mitochondria] + proline [mitochondria] | several | - | PYCR1 | -
arm_HMR_8609: (arm) | 1-pyrroline-5-carboxylate + 2 H+ + NADPH => pmet_HMR_8609 | mitochondria | - | PYCR3 or PYCR2 or PYCR1 | -
HMR_8609No1: (No1) | 3.7538e-06 prot_Q53H96 [extracellular] + pmet_HMR_8609 [mitochondria] => NADP+ [mitochondria] + proline [mitochondria] | several | - | PYCR3 | -
HMR_8609No2: (No2) | 3.7538e-06 prot_Q96C36 [extracellular] + pmet_HMR_8609 [mitochondria] => NADP+ [mitochondria] + proline [mitochondria] | several | - | PYCR2 | -
HMR_8609No3: (No3) | 3.7538e-06 prot_P32322 [extracellular] + pmet_HMR_8609 [mitochondria] => NADP+ [mitochondria] + proline [mitochondria] | several | - | PYCR1 | -
HMR_8432No1: (No1) | FAD [mitochondria] + sarcosine [mitochondria] + THF [mitochondria] + 0.0042735 prot_Q9UL12 [extracellular] => 5,10-methylene-THF [mitochondria] + FADH2 [mitochondria] + glycine [mitochondria] | several | - | SARDH | -
HMR_6957 | CoA + H+ + N1,N12-diacetylspermine => acetyl-CoA + N1-acetylspermine | peroxisome | - | - | -
HMR_6957_REV: (reversible) | acetyl-CoA + N1-acetylspermine => CoA + H+ + N1,N12-diacetylspermine | peroxisome | - | - | -
arm_HMR_6964: (arm) | H2O + N1,N12-diacetylspermine + O2 => pmet_HMR_6964 | peroxisome | - | SMOX or PAOX | -
HMR_6964No1: (No1) | 3.6792e-05 prot_Q9NWM0 [extracellular] + pmet_HMR_6964 [peroxisome] => acetamidopropanal [peroxisome] + H2O2 [peroxisome] + N1-acetylspermidine [peroxisome] | several | - | SMOX | -
arm_HMR_6939: (arm) | CoA + H+ + N1-acetylspermidine => pmet_HMR_6939 | peroxisome | - | SAT1 or SAT2 | -
HMR_6939No1: (No1) | 4.9383e-06 prot_P21673 [extracellular] + pmet_HMR_6939 [peroxisome] => acetyl-CoA [peroxisome] + spermidine [peroxisome] | several | - | SAT1 | -
arm_HMR_6930_REV: (reversible) (arm) | acetyl-CoA + spermine => pmet_HMR_6930_REV | peroxisome | - | SAT1 or SAT2 | -
HMR_6930_REVNo1: (reversible) (No1) | 5.5556e-05 prot_P21673 [extracellular] + pmet_HMR_6930_REV [peroxisome] => CoA [peroxisome] + H+ [peroxisome] + N1-acetylspermine [peroxisome] | several | - | SAT1 | -
arm_HMR_6930: (arm) | CoA + H+ + N1-acetylspermine => pmet_HMR_6930 | peroxisome | - | SAT1 or SAT2 | -
HMR_6930No1: (No1) | 0.0023148 prot_P21673 [extracellular] + pmet_HMR_6930 [peroxisome] => acetyl-CoA [peroxisome] + spermine [peroxisome] | several | - | SAT1 | -
arm_HMR_6939_REV: (reversible) (arm) | acetyl-CoA + spermidine => pmet_HMR_6939_REV | peroxisome | - | SAT1 or SAT2 | -
HMR_6939_REVNo1: (reversible) (No1) | 3.1928e-05 prot_P21673 [extracellular] + pmet_HMR_6939_REV [peroxisome] => CoA [peroxisome] + H+ [peroxisome] + N1-acetylspermidine [peroxisome] | several | - | SAT1 | -
HMR_6939_REVNo2: (reversible) (No2) | 3.1928e-05 prot_Q96F10 [extracellular] + pmet_HMR_6939_REV [peroxisome] => CoA [peroxisome] + H+ [peroxisome] + N1-acetylspermidine [peroxisome] | several | - | SAT2 | -
HMR_6930No2: (No2) | 0.0023148 prot_Q96F10 [extracellular] + pmet_HMR_6930 [peroxisome] => acetyl-CoA [peroxisome] + spermine [peroxisome] | several | - | SAT2 | -
arm_HMR_6959: (arm) | H2O + N1-acetylspermine + O2 => pmet_HMR_6959 | peroxisome | - | SMOX or PAOX | -
HMR_6959No1: (No1) | 0.00099206 prot_Q9NWM0 [extracellular] + pmet_HMR_6959 [peroxisome] => acetamidopropanal [peroxisome] + H2O2 [peroxisome] + spermidine [peroxisome] | several | - | SMOX | -
HMR_6959No2: (No2) | 8.7627e-06 prot_Q6QHF9 [extracellular] + pmet_HMR_6959 [peroxisome] => acetamidopropanal [peroxisome] + H2O2 [peroxisome] + spermidine [peroxisome] | several | - | PAOX | -
HMR_6930_REVNo2: (reversible) (No2) | 5.5556e-05 prot_Q96F10 [extracellular] + pmet_HMR_6930_REV [peroxisome] => CoA [peroxisome] + H+ [peroxisome] + N1-acetylspermine [peroxisome] | several | - | SAT2 | -
HMR_6939No2: (No2) | 4.9383e-06 prot_Q96F10 [extracellular] + pmet_HMR_6939 [peroxisome] => acetyl-CoA [peroxisome] + spermidine [peroxisome] | several | - | SAT2 | -
HMR_6964No2: (No2) | 8.7627e-06 prot_Q6QHF9 [extracellular] + pmet_HMR_6964 [peroxisome] => acetamidopropanal [peroxisome] + H2O2 [peroxisome] + N1-acetylspermidine [peroxisome] | several | - | PAOX | -
HMR_3816No1: (No1) | arginine [cytosol] + H2O [cytosol] + 2.4539e-07 prot_P78540 [extracellular] => ornithine [cytosol] + urea [cytosol] | several | - | ARG2 | -
HMR_4212No1: (No1) | H+ [cytosol] + ornithine [cytosol] + 3.5704e-06 prot_P11926 [extracellular] => CO2 [cytosol] + putrescine [cytosol] | several | - | ODC1 | -
HMR_8425_REVNo1: (reversible) (No1) | acetate [cytosol] + ornithine [cytosol] + 1.5694e-06 prot_Q03154 [extracellular] => H2O [cytosol] + N-acetylornithine [cytosol] | several | - | ACY1 | -
HMR_8425No1: (No1) | H2O [cytosol] + N-acetylornithine [cytosol] + 1.5694e-06 prot_Q03154 [extracellular] => acetate [cytosol] + ornithine [cytosol] | several | - | ACY1 | -
HMR_3819No1: (No1) | 1-pyrroline-5-carboxylate [cytosol] + H+ [cytosol] + H2O [cytosol] + 0.00018519 prot_P30038 [extracellular] => L-glutamate 5-semialdehyde [cytosol] | several | - | ALDH4A1 | -
HMR_3819_REVNo1: (reversible) (No1) | L-glutamate 5-semialdehyde [cytosol] + 3.9683e-05 prot_P30038 [extracellular] => 1-pyrroline-5-carboxylate [cytosol] + H+ [cytosol] + H2O [cytosol] | several | - | ALDH4A1 | -
arm_HMR_3833: (arm) | 1-pyrroline-5-carboxylate + 2 H+ + NADPH => pmet_HMR_3833 | cytosol | - | PYCR3 or PYCR2 or PYCR1 | -
HMR_3833No1: (No1) | pmet_HMR_3833 [cytosol] + 3.7538e-06 prot_Q53H96 [extracellular] => NADP+ [cytosol] + proline [cytosol] | several | - | PYCR3 | -
arm_HMR_4776: (arm) | AKG + O2 + proline => pmet_HMR_4776 | cytosol | - | P4HA2 or P4HA1 | -
HMR_4776No1: (No1) | pmet_HMR_4776 [cytosol] + 3.5613e-05 prot_O15460 [extracellular] => CO2 [cytosol] + succinate [cytosol] + trans-4-hydroxy-L-proline [cytosol] | several | - | P4HA2 | -
arm_HMR_4778: (arm) | NAD+ + trans-4-hydroxy-L-proline => pmet_HMR_4778 | cytosol | - | PYCR3 or PYCR2 or PYCR1 | -
HMR_4778No1: (No1) | 1.2742e-06 prot_Q53H96 [extracellular] + pmet_HMR_4778 [cytosol] => 2 H+ [cytosol] + L-1-pyrroline-3-hydroxy-5-carboxylate [cytosol] + NADH [cytosol] | several | - | PYCR3 | -
HMR_4778No2: (No2) | 1.2742e-06 prot_Q96C36 [extracellular] + pmet_HMR_4778 [cytosol] => 2 H+ [cytosol] + L-1-pyrroline-3-hydroxy-5-carboxylate [cytosol] + NADH [cytosol] | several | - | PYCR2 | -
HMR_4778No3: (No3) | 1.2742e-06 prot_P32322 [extracellular] + pmet_HMR_4778 [cytosol] => 2 H+ [cytosol] + L-1-pyrroline-3-hydroxy-5-carboxylate [cytosol] + NADH [cytosol] | several | - | PYCR1 | -
arm_HMR_4780: (arm) | NADP+ + trans-4-hydroxy-L-proline => pmet_HMR_4780 | cytosol | - | PYCR3 or PYCR2 or PYCR1 | -
HMR_4780No1: (No1) | 5.0505e-06 prot_Q53H96 [extracellular] + pmet_HMR_4780 [cytosol] => 2 H+ [cytosol] + L-1-pyrroline-3-hydroxy-5-carboxylate [cytosol] + NADPH [cytosol] | several | - | PYCR3 | -
HMR_4780No2: (No2) | 5.0505e-06 prot_Q96C36 [extracellular] + pmet_HMR_4780 [cytosol] => 2 H+ [cytosol] + L-1-pyrroline-3-hydroxy-5-carboxylate [cytosol] + NADPH [cytosol] | several | - | PYCR2 | -
HMR_4780No3: (No3) | 5.0505e-06 prot_P32322 [extracellular] + pmet_HMR_4780 [cytosol] => 2 H+ [cytosol] + L-1-pyrroline-3-hydroxy-5-carboxylate [cytosol] + NADPH [cytosol] | several | - | PYCR1 | -
HMR_4776No2: (No2) | pmet_HMR_4776 [cytosol] + 3.5613e-05 prot_P13674 [extracellular] => CO2 [cytosol] + succinate [cytosol] + trans-4-hydroxy-L-proline [cytosol] | several | - | P4HA1 | -
HMR_3833No2: (No2) | pmet_HMR_3833 [cytosol] + 3.7538e-06 prot_Q96C36 [extracellular] => NADP+ [cytosol] + proline [cytosol] | several | - | PYCR2 | -
HMR_3833No3: (No3) | pmet_HMR_3833 [cytosol] + 3.7538e-06 prot_P32322 [extracellular] => NADP+ [cytosol] + proline [cytosol] | several | - | PYCR1 | -
arm_HMR_3835: (arm) | 1-pyrroline-5-carboxylate + 2 H+ + NADH => pmet_HMR_3835 | cytosol | - | PYCR3 or PYCR2 or PYCR1 | -
HMR_3835No1: (No1) | 1.2742e-06 prot_Q53H96 [extracellular] + pmet_HMR_3835 [cytosol] => NAD+ [cytosol] + proline [cytosol] | several | - | PYCR3 | -
HMR_3835No2: (No2) | 1.2742e-06 prot_Q96C36 [extracellular] + pmet_HMR_3835 [cytosol] => NAD+ [cytosol] + proline [cytosol] | several | - | PYCR2 | -
HMR_3835No3: (No3) | 1.2742e-06 prot_P32322 [extracellular] + pmet_HMR_3835 [cytosol] => NAD+ [cytosol] + proline [cytosol] | several | - | PYCR1 | -
HMR_3993No1: (No1) | 2 N-(omega)-hydroxyarginine [cytosol] + NADPH [cytosol] + 2 O2 [cytosol] + 1.177e-05 prot_P29474 [extracellular] => 2 citrulline [cytosol] + H+ [cytosol] + 2 H2O [cytosol] + NADP+ [cytosol] + 2 NO [cytosol] | several | - | NOS3 | -
HMR_4190No1: (No1) | arginine [cytosol] + H+ [cytosol] + NADPH [cytosol] + O2 [cytosol] + 1.177e-05 prot_P29474 [extracellular] => H2O [cytosol] + N-(omega)-hydroxyarginine [cytosol] + NADP+ [cytosol] | several | - | NOS3 | -
HMR_4190_REVNo1: (reversible) (No1) | H2O [cytosol] + N-(omega)-hydroxyarginine [cytosol] + NADP+ [cytosol] + 6.5669e-06 prot_P29474 [extracellular] => arginine [cytosol] + H+ [cytosol] + NADPH [cytosol] + O2 [cytosol] | several | - | NOS3 | -
r0145No1: L-Arginine, NADPH:Oxygen Oxidoreductase (Nitric-Oxide-Forming) (No1) | arginine [cytosol] + 2 NADPH [cytosol] + 2 O2 [cytosol] + 2.354e-05 prot_P29474 [extracellular] => citrulline [cytosol] + 2 H2O [cytosol] + 2 NADP+ [cytosol] + NO [cytosol] | several | - | NOS3 | -
HMR_4583No1: (No1) | creatine [cytosol] + H+ [cytosol] + SAH [cytosol] + 7.3099e-05 prot_Q14353 [extracellular] => guanidinoacetate [cytosol] + SAM [cytosol] | several | - | GAMT | -
HMR_4583_REVNo1: (reversible) (No1) | guanidinoacetate [cytosol] + SAM [cytosol] + 0.0034294 prot_Q14353 [extracellular] => creatine [cytosol] + H+ [cytosol] + SAH [cytosol] | several | - | GAMT | -
HMR_4606No1: (No1) | 4-aminobutyrate [cytosol] + ATP [cytosol] + histidine [cytosol] + 5.9577e-05 prot_A5YM72 [extracellular] => AMP [cytosol] + 2 H+ [cytosol] + homocarnosine [cytosol] + PPi [cytosol] | several | - | CARNS1 | -
HMR_4607No1: (No1) | H+ [cytosol] + H2O [cytosol] + homocarnosine [cytosol] + 4.4803e-06 prot_Q96KP4 [extracellular] => 4-aminobutyrate [cytosol] + histidine [cytosol] | several | - | CNDP2 | -
arm_HMR_8427: (arm) | ADP + creatine-phosphate + H+ => pmet_HMR_8427 | mitochondria | - | CKB or CKMT1A or CKMT1B | -
HMR_8427No1: (No1) | pmet_HMR_8427 [mitochondria] + 5.7475e-07 prot_P12277 [extracellular] => ATP [mitochondria] + creatine [mitochondria] | several | - | CKB | -
arm_HMR_8427_REV: (reversible) (arm) | ATP + creatine => pmet_HMR_8427_REV | mitochondria | - | CKB or CKMT1A or CKMT1B | -
HMR_8427_REVNo1: (reversible) (No1) | 6.6613e-07 prot_P12277 [extracellular] + pmet_HMR_8427_REV [mitochondria] => ADP [mitochondria] + creatine-phosphate [mitochondria] + H+ [mitochondria] | several | - | CKB | -
HMR_8427_REVNo2: (reversible) (No2) | 6.6613e-07 prot_P12532 [extracellular] + pmet_HMR_8427_REV [mitochondria] => ADP [mitochondria] + creatine-phosphate [mitochondria] + H+ [mitochondria] | several | - | CKMT1A | -
HMR_8427No2: (No2) | pmet_HMR_8427 [mitochondria] + 5.7475e-07 prot_P12532 [extracellular] => ATP [mitochondria] + creatine [mitochondria] | several | - | CKMT1A | -